lane122s000536_megahit (franciscozorrilla/soil_auxo): Amino Acid Metabolism
Organism: an organism or community that the file does not name
3 reactions.
The model file names no subsystems; reactions are grouped by the subsystem or pathway that their identifiers have in BiGG, VMH, KEGG or MetaCyc, so a group may be only a fragment of its pathway.

1. Acetolactate synthase (ACLS_b), EC 2.2.1.6
   (S)-2-Acetolactate + Thiamine diphosphate <=> Hydroxy ethyl Thiamin diphosphate + Pyruvate  (cytosol)

2. Argininosuccinate synthase, reversible (ARGSS2)
   L-Aspartate + ATP + L-Citrulline => AMP + N(omega)-(L-Arginino)succinate + Diphosphate + H+  (cytosol)

3. Ornithine transacetylase (ORNTAC), EC 2.3.1.35
   N2-Acetyl-L-ornithine + L-Glutamate <=> N-Acetyl-L-glutamate + Ornithine  (cytosol)